Carbohydrate Metabolism in an organism or community that the file does not name
Subsystem of NP_bin_27_pep (JianfengLiu1/Biohydrogen_GEMs_iMeta), a genome-scale metabolic model of an organism or community that the file does not name. It holds 3 reactions and 2 genes.
The model file names no subsystems; reactions are grouped by the subsystem or pathway that their identifiers have in BiGG, VMH, KEGG or MetaCyc, so a group may be only a fragment of its pathway.

- (S)-2-Acetolactate + H+ → R Acetoin + CO2 in the cytosol. Acetolactate decarboxylase (EC 4.1.1.5), no gene assigned.
- D-Fructose 6-phosphate → Arabino-3-hexulose-6-P in the cytosol. Arabino-3-hexulose-6-P Isomerase, encoded by NP_bin_27_GM000323.
- Arabino-3-hexulose-6-P → Formaldehyde + D-Ribulose 5-phosphate in the cytosol. Ribulose-5-P Synthetase, encoded by NP_bin_27_GM000821.